One subsystem of EMBL GEMs Afipia birgiae 34632, a genome-scale metabolic model of Afipia birgiae 34632: 9 reactions and 7 genes.
The model file names no subsystems; reactions are grouped by the subsystem or pathway that their identifiers have in BiGG, VMH, KEGG or MetaCyc, so a group may be only a fragment of its pathway.

reaction | equation | compartment | EC | gene rule | PMID
6-phosphogluconate dehydratase | 6-Phospho-D-gluconate => 2-Dehydro-3-deoxy-D-gluconate 6-phosphate + H2O | cytosol | 4.2.1.12 | - | -
2-dehydro-3-deoxy-phosphogluconate aldolase | 2-Dehydro-3-deoxy-D-gluconate 6-phosphate => Glyceraldehyde 3-phosphate + Pyruvate | cytosol | 4.1.2.55 | WP_019197948.1 | -
Transaldolase | Glyceraldehyde 3-phosphate + Sedoheptulose 7-phosphate <=> D-Erythrose 4-phosphate + D-Fructose 6-phosphate | cytosol | 2.2.1.2 | WP_019196200.1 | -
Sedoheptulose 1,7-bisphosphate D-glyceraldehyde-3-phosphate-lyase | Sedoheptulose 1,7-bisphosphate <=> Dihydroxyacetone phosphate + D-Erythrose 4-phosphate | cytosol | 4.1.2.13 | WP_019195435.1 | -
Transketolase | D-Erythrose 4-phosphate + D-Xylulose 5-phosphate <=> D-Fructose 6-phosphate + Glyceraldehyde 3-phosphate | cytosol | 2.2.1.1 | WP_019195438.1 | -
Transketolase | Alpha-D-Ribose 5-phosphate + D-Xylulose 5-phosphate <=> Glyceraldehyde 3-phosphate + Sedoheptulose 7-phosphate | cytosol | 2.2.1.1 | WP_019195438.1 | -
Phosphofructokinase (s7p) | ATP + Sedoheptulose 7-phosphate => ADP + H+ + Sedoheptulose 1,7-bisphosphate | cytosol | 2.7.1.11 | WP_019195744.1 | -
Ribose-5-phosphate isomerase | Alpha-D-Ribose 5-phosphate <=> D-Ribulose 5-phosphate | cytosol | 5.3.1.6 | WP_019197766.1 | -
Ribulose 5-phosphate 3-epimerase | D-Ribulose 5-phosphate <=> D-Xylulose 5-phosphate | cytosol | 5.1.3.1 | WP_040427318.1 | -

Genes: WP_019197948.1, WP_019195435.1, WP_019195744.1, WP_040427318.1, WP_019197766.1, WP_019196200.1, WP_019195438.1

Subsystem: Pentose phosphate pathway